Cell Envelope Biosynthesis, Cellulose Metabolism in an organism or community that the file does not name
Subsystem of SRR9220429.asm1 (Gibbons-Lab/2021_microbiome_course_data), a genome-scale metabolic model of an organism or community that the file does not name. It holds 3 reactions and 5 genes.
The model file names no subsystems; reactions are grouped by the subsystem or pathway that their identifiers have in BiGG, VMH, KEGG or MetaCyc, so a group may be only a fragment of its pathway.

reaction | equation | compartment | EC | gene rule | PMID
Cellulose synthase  UDP forming | H2O [cytosol] + 4 UDPglucose [cytosol] => Cellulose (n=4 repeating units) [periplasm] + 4 H+ [cytosol] + 4 UDP [cytosol] | several | - | k141_2162_14 and k141_2162_16 and k141_2162_17 | -
Endo 1 4 D glucanase cellolose | Cellulose (n=4 repeating units) + H2O => 2 Cellobiose | periplasm | - | k141_2162_15 | -
Beta glucosidase  periplasmic | Cellobiose + H2O => 2 D-Glucose | periplasm | - | k141_2280_77 | -